De Novo Triacylglycerol Biosynthesis TG(i-20:0/i-16:0/i-18:0) (SMP0111233, PW112276)

Organism: Bos taurus
Category: Metabolite Pathway / Metabolic
Propagated by homology from SMP0040499

Summary
A triglyceride (TG, triacylglycerol, TAG, or triacylglyceride) is an ester derived from glycerol and three fatty acids. Triglycerides are the main constituents of body fat in humans and other animals, as well as vegetable fat. They are also present in the blood to enable the bidirectional transference of adipose fat and blood glucose from the liver, and are a major component of human skin oils (Wikipedia). De novo biosynthesis of triglycerides is also known as the phosphatidic acid pathway, and it is mainly associated with the liver and adipose tissue. All membrane-localized enzymes are coloured dark green in the image. First, dihydroxyacetone phosphate (or glycerone phosphate) from glycolysis is used by the cytosolic enzyme glycerol-3-phosphate dehydrogenase [NAD(+)] to synthesize sn-glycerol 3-phosphate. Second, the mitochondrial outer membrane enzyme glycerol-3-phosphate acyltransferase esterifies an acyl-group to the sn-1 position of sn-glycerol 3-phosphate to form 1-acyl-sn-glycerol 3-phosphate (lysophosphatidic acid or LPA). The next three steps are localized to the endoplasmic reticulum membrane. The enzyme 1-acyl-sn-glycerol-3-phosphate acyltransferase converts LPA into phosphatidic acid (1,2-diacyl-sn-glycerol 3-phosphate) by esterifying an acyl-group to the sn-2 position of the glycerol backbone. Next, magnesium-dependent phosphatidate phosphatase catalyzes the conversion of phosphatidic acid into diacylglycerol. Last, the enzyme diacylglycerol O-acyltransferase synthesizes triacylglycerol from diacylglycerol and a fatty acyl-CoA.

Proteins
Glycerol-3-phosphate dehydrogenase [NAD(+)], cytoplasmic (GPD1, Q5EA88); Dihydroxyacetone phosphate acyltransferase (GNPAT, A4IF87); Lipin 1 (LPIN1, E1BPE8); Diacylglycerol O-acyltransferase 1 (DGAT1, Q8MK44); 1-acyl-sn-glycerol-3-phosphate acyltransferase alpha (AGPAT1, Q95JH2)

Metabolites
Coenzyme A; DG(i-20:0/i-16:0/0:0); Dihydroxyacetone phosphate; Glycerol 3-phosphate; Hydrogen Ion; Isoeicosanoyl-CoA; Isohexadecanoyl-CoA; Isooctadecanoyl-CoA; LPA(i-20:0/0:0); NAD; NADH; PA(i-20:0/i-16:0); Phosphate; TG(i-20:0/i-16:0/i-18:0); Water

Steps
1. NADH + Dihydroxyacetone phosphate + Hydrogen Ion => NAD + Glycerol 3-phosphate; enzyme: Glycerol-3-phosphate dehydrogenase [NAD(+)], cytoplasmic (GPD1)
2. Isoeicosanoyl-CoA + Glycerol 3-phosphate => Coenzyme A + LPA(i-20:0/0:0); enzyme: Dihydroxyacetone phosphate acyltransferase (GNPAT)
3. Transport: LPA(i-20:0/0:0) [Mitochondrial Outer Membrane] => LPA(i-20:0/0:0) [Endoplasmic Reticulum Membrane]
4. LPA(i-20:0/0:0) + Isohexadecanoyl-CoA => Coenzyme A + PA(i-20:0/i-16:0); enzyme: 1-acyl-sn-glycerol-3-phosphate acyltransferase alpha (AGPAT1)
5. Water + PA(i-20:0/i-16:0) => DG(i-20:0/i-16:0/0:0) + Phosphate; enzyme: Lipin 1 (LPIN1)
6. DG(i-20:0/i-16:0/0:0) + Isooctadecanoyl-CoA => Coenzyme A + TG(i-20:0/i-16:0/i-18:0); enzyme: Diacylglycerol O-acyltransferase 1 (DGAT1)

Linked pathways
Glycolysis via Dihydroxyacetone phosphate

References
PMID 8944226, PMID 16305752, PMID 11860120, PMID 19393038, PMID 11827942, PMID 12077321